One subsystem of Halo_GEM_v1.1 (Halo-GEM), a genome-scale metabolic model of an organism that the file does not name: 6 reactions and 5 genes.

1. TusA:TusD sulfurtransferase
   C15812 (TusA-Persulfides_c) + -Cys- (TusD-L-cysteine_c) → -Cys- (TusA-L-cysteine_c) + C15812 (TusD-Persulfides_c)  (cytosol)
   Genes: TD01GL001823

2. TusD:TusE sulfurtransferase
   C15812 + TusE-L-cysteine → -Cys- + TusE-S-sulfanylcysteine  (cytosol)
   Genes: TD01GL001826

3. tRNA-specific 2-thiouridylase, EC 2.8.1.13
   ATP + A(H2) + TusE-S-sulfanylcysteine + a tRNA uridine34 → AMP + an oxidized electron carrier + Diphosphate + H+ + TusE-L-cysteine + a 2-thiouridine in tRNA  (cytosol)
   Genes: TD01GL001104

4. 5-carboxymethylaminomethyluridine-tRNA synthase
   an oxidized electron carrier + H2O + Glycine + GTP + 5,10-Methylenetetrahydrofolate + a 2-thiouridine in tRNA → 7,8-Dihydrofolate + A(H2) + GDP + 2 H+ + phosphate + a 5-carboxymethylaminomethyl-2-thiouridine34 in tRNA  (cytosol)
   Genes: TD01GL003790

5. 5-aminomethyl-2-thiouridine synthase
   H2O + FAD + 2 H+ + a 5-carboxymethylaminomethyl-2-thiouridine34 in tRNA → FADH2 + Glyoxylate + a 5-(aminomethyl)-2-thiouridine34 in tRNA  (cytosol)
   Genes: TD01GL000762

6. 5-methylaminomethyl-2-thiouridine-forming methyltransferase, EC 2.1.1.61
   S-Adenosyl-L-methionine + a 5-(aminomethyl)-2-thiouridine34 in tRNA → S-Adenosyl-L-homocysteine + H+ + a 5-[(methylamino)methyl]-2-thiouridine34 in tRNA  (cytosol)
   Genes: TD01GL000762

Subsystem: tRNA-uridine 2-thiolation and selenation (bacteria)